One subsystem of Clostridium_sp_M62 (aitorres2/Analysis-of-Metabolic-Interactions-in-a-Synthetic-Consortium-Including-Butyrogenic-Gut-Microbes), a genome-scale metabolic model of an organism or community that the file does not name: 6 reactions and 3 genes.

1. acetyl-CoA:L-serine O-acetyltransferase, EC 2.3.1.30
   L-Serine + Acetyl-CoA → CoA + O-Acetyl-L-serine  (cytosol)
   Genes: contig_35_143389_142745

2. O3-acetyl-L-serine:hydrogen-sulfide 2-amino-2-carboxyethyltransferase, EC 2.5.1.47
   O-Acetyl-L-serine + H2S → Acetate + L-Cysteine  (cytosol)
   Genes: contig_16_191598_190681

3. O3-Acetyl-L-serine acetate-lyase (adding hydrogen sulfide), EC 2.5.1.47
   O-Acetyl-L-serine + H2S2O3 ⇌ H+ + Acetate + S-sulfocysteine  (cytosol)
   Genes: contig_16_191598_190681

4. cysteine synthase (Selenide), EC 2.5.1.47
   O-Acetyl-L-serine + Selenide ⇌ H+ + Acetate + L-Selenocysteine  (cytosol)
   Genes: contig_16_191598_190681

5. O3-Acetyl-L-serine acetate-lyase (adding hydrogen sulfide), EC 2.5.1.47
   O-Acetyl-L-serine + Selenide → H+ + Acetate + Selenocysteine  (cytosol)
   Genes: contig_16_191598_190681

6. O3-acetyl-L-serine:thiosulfate 2-amino-2-carboxyethyltransferase (reducing, L-cysteine-forming), EC 2.5.1.49
   O-Acetyl-L-serine + H2S2O3 + trdrd → H+ + Acetate + L-Cysteine + Sulfite + trdox  (cytosol)
   Genes: contig_16_191598_190681 or contig_4_139258_137990

Subsystem: L-cysteine biosynthesis I